Primary amine metabolism in Salmonella enterica subsp enterica serovar Agona str 10 A 05
Subsystem of AGORA2 Salmonella enterica subsp enterica serovar Agona str 10 A 05, a genome-scale metabolic model of Salmonella enterica subsp enterica serovar Agona str 10 A 05, version 2.01. It holds 3 reactions and 3 genes.

1. Octopamine hydro-lyase (deaminating) (OPMNHL)
   p-Hydroxyphenylethanolamine ⇌ (4-hydroxyphenyl)acetaldehyde + Ammonium  (cytosol)
   Genes: WP_001530644.1 or SA10_RS27365

2. NADH:trimethylamine-N-oxide oxidoreductase, irreversible (FTMAORi)
   FAD + H2O + trimethylamine → FADH2 + H+ + Trimethylamine N-oxide  (cytosol)
   Genes: SA10_RS24215

3. NADH:trimethylamine-N-oxide oxidorductase, irreversible (NTMAORi)
   2 H+ + NADH + Trimethylamine N-oxide → H2O + NAD+ + trimethylamine  (cytosol)
   Genes: SA10_RS24215

Genes: SA10_RS24215, WP_001530644.1, SA10_RS27365